One subsystem of EMBL GEMs Enterococcus faecalis V583, a genome-scale metabolic model of Enterococcus faecalis V583: 4 reactions and 4 genes.
The model file names no subsystems; reactions are grouped by the subsystem or pathway that their identifiers have in BiGG, VMH, KEGG or MetaCyc, so a group may be only a fragment of its pathway.

1. Adenylate kinase (Inorganic triphosphate), EC 2.7.4.3
   AMP + Inorganic triphosphate <=> ADP + Diphosphate  (cytosol)
   Genes: NP_814025.1

2. CMP deaminase, EC 3.5.4.12
   CMP + H+ + H2O => Ammonium + UMP  (cytosol)
   Genes: NP_816096.1

3. CTP synthase  NH3, EC 6.3.4.2
   ATP + Ammonium + UTP => ADP + CTP + 2 H+ + Phosphate  (cytosol)
   Genes: NP_814877.1

4. 5-Methylcytosine aminohydrolase, EC 3.5.4.1
   H+ + H2O + 5-Methylcytosine <=> Ammonium + Thymine  (cytosol)
   Genes: NP_815867.1

Genes: NP_814025.1, NP_816096.1, NP_814877.1, NP_815867.1

Subsystem: Nucleotide Metabolism